Cardiolipin Biosynthesis CL(22:5(4Z,7Z,10Z,13Z,16Z)/20:2(11Z,14Z)/18:1(9Z)/20:2(11Z,14Z)) (SMP0247416)

Organism: Homo sapiens
Category: Metabolite Pathway / Metabolic

Reactions among these elements
1. Dihydroxyacetone phosphate + NADH => Glycerol 3-phosphate + NAD; catalysed by Glycerol-3-phosphate dehydrogenase [NAD(+)], cytoplasmic (GPD1)
2. Osbondoyl-CoA + Glycerol 3-phosphate => Coenzyme A + LysoPA(22:5(4Z,7Z,10Z,13Z,16Z)/0:0); catalysed by Glycerol-3-phosphate acyltransferase (GPAM)

Proteins
Glycerol-3-phosphate dehydrogenase [NAD(+)], cytoplasmic (GPD1, P21695); 1-Acyl-sn-glycerol-3-phosphate acyltransferase epsilon (AGPAT5, Q9NUQ2); Phosphatidate cytidylyltransferase 2 (CDS2, O95674); CDP-diacylglycerol--glycerol-3-phosphate 3-phosphatidyltransferase, mitochondrial (PGS1, Q32NB8); Phosphatidylglycerophosphatase and protein-tyrosine phosphatase 1 (PTPMT1, Q8WUK0); Cardiolipin synthase (CRLS1, Q9UJA2); Glycerol-3-phosphate acyltransferase

Genes in the diagram
GPAM

Metabolites
Coenzyme A; Cytidine monophosphate; Cytidine triphosphate; Dihydroxyacetone phosphate; Eicosadienoyl-CoA; Glycerol 3-phosphate; Hydrogen Ion; LysoPA(22:5(4Z,7Z,10Z,13Z,16Z)/0:0); NAD; NADH; Osbondoyl-CoA; PA(22:5(4Z,7Z,10Z,13Z,16Z)/20:2(11Z,14Z)); PG(16:0/16:0); Phosphate; Pyrophosphate; Water

Summary
Cardiolipin (CL) is an important component of the inner mitochondrial membrane where it constitutes about 20% of the total lipid composition. It is essential for the optimal function of numerous enzymes that are involved in mitochondrial energy metabolism (Wikipedia). Cardiolipin biosynthesis occurs mainly in the mitochondria, but there also exists an alternative synthesis route for CDP-diacylglycerol that takes place in the endoplasmic reticulum. This second route may supplement this pathway. All membrane-localized enzymes are coloured dark green in the image. First, dihydroxyacetone phosphate (or glycerone phosphate) from glycolysis is used by the cytosolic enzyme glycerol-3-phosphate dehydrogenase [NAD(+)] to synthesize sn-glycerol 3-phosphate. Second, the mitochondrial outer membrane enzyme glycerol-3-phosphate acyltransferase esterifies an acyl-group to the sn-1 position of sn-glycerol 3-phosphate to form 1-acyl-sn-glycerol 3-phosphate (lysophosphatidic acid or LPA). Third, the enzyme 1-acyl-sn-glycerol-3-phosphate acyltransferase converts LPA into phosphatidic acid (PA or 1,2-diacyl-sn-glycerol 3-phosphate) by esterifying an acyl-group to the sn-2 position of the glycerol backbone. PA is then transferred to the inner mitochondrial membrane to continue cardiolipin synthesis. Fourth, magnesium-dependent phosphatidate cytidylyltransferase catalyzes the conversion of PA into CDP-diacylglycerol. Fifth, CDP-diacylglycerol--glycerol-3-phosphate 3-phosphatidyltransferase synthesizes phosphatidylglycerophosphate (PGP). Sixth, phosphatidylglycerophosphatase and protein-tyrosine phosphatase dephosphorylates PGP to form phosphatidylglycerol (PG). Last, cardiolipin synthase catalyzes the synthesis of cardiolipin by transferring a phosphatidyl group from a second CDP-diacylglycerol to PG. It requires a divalent metal cation cofactor.

References
PMID 16678169, PMID 21173190, PMID 22409430, PMID 16460752, PMID 24549054, PMID 7772607, PMID 14702039, PMID 17974005